Path2Models BMID000000140288: Glycerolipid metabolism
Organism: Mesorhizobium sp. (strain BNC1)
7 reactions and 17 genes.
The model assigns no subsystems; reactions are grouped by the KEGG pathway of their KEGG reaction, so a group may be only a fragment of its pathway. Arrows are two-way because the pipeline did not curate directions.

- H2O + UDP-alpha-D-6-sulfoquinovose <-> UDP-D-glucose(2-) + HSO(3)(-) in the intracellular. UDP-6-sulfo-6-deoxyglucose sulfohydrolase (EC 3.13.1.1), encoded by Meso_2128 or MetaCyc_GI09_2165_MONOMER. KEGG R05775.
- a 1,2-diacylglycerol-3-phosphate + CoA <-> 1-acyl-sn-glycerol 3-phosphate + acyl-CoA in the intracellular. acyl-CoA:1-acyl-sn-glycerol-3-phosphate 2-O-acyltransferase (EC 2.3.1.51), encoded by Meso_3088 or Meso_3918. KEGG R02241.
- CoA + 1-acyl-sn-glycerol 3-phosphate <-> acyl-CoA + sn-glycerol 3-phosphate(2-) in the intracellular. acyl-CoA:sn-glycerol-3-phosphate 1-O-acyltransferase (EC 2.3.1.15), encoded by Meso_1145 or Meso_1357 or MetaCyc_GI09_1163_MONOMER or MetaCyc_GI09_1380_MONOMER. KEGG R00851.
- H(+) + sn-glycerol 3-phosphate(2-) + ADP <-> ATP + alditol in the intracellular. ATP:glycerol 3-phosphotransferase (EC 2.7.1.30), encoded by Meso_1598 or MetaCyc_GI09_1625_MONOMER. KEGG R00847.
- H2O + sn-glycerol 3-phosphate(2-) <-> alditol + phosphate in the intracellular. sn-glycerol-3-phosphate phosphohydrolase (EC 3.1.3.21), encoded by Meso_1598. KEGG R00841.
- H2O + D-glyceraldehyde + NAD(+) <-> 2 H(+) + NADH(2-) + D-glycerate in the intracellular. D-Glyceraldehyde:NAD+ oxidoreductase (EC 1.2.1.3), encoded by Meso_0313 or Meso_1958 or Meso_2524 or Meso_3627 or Meso_3974 or Meso_4607. KEGG R01752.
- H(+) + a 1,2-diacylglycerol-3-phosphate + ADP <-> ATP + 1,2-diacyl-sn-glycerol in the intracellular. ATP:1,2-diacylglycerol 3-phosphotransferase (EC 2.7.1.107), encoded by MetaCyc_GI09_3158_MONOMER. KEGG R02240.